Exchange and demand reactions in an organism or community that the file does not name
Subsystem of NT5020 (franciscozorrilla/melanie_screen_GEMs), a genome-scale metabolic model of an organism or community that the file does not name. It holds 172 reactions.

Boundary reactions, extracellular space, both ways: D-Glucose; H2O; 2',3'-Cyclic AMP; 2',3'-Cyclic CMP; 2',3'-Cyclic GMP; 2',3'-Cyclic UMP; Meso-2,6-Diaminoheptanedioate; H+; 2-Oxobutanoate; 2-Phosphoglycolate; L-Leucine; 3'-AMP; 3'-cmp; 3'-GMP; 3-Methylbutanoic acid; L-alanine-D-glutamate-meso-2,6-diaminoheptanedioate; 3'-UMP; L-Alanine; 4-Hydroxy-L-threonine; Chloride; L-alanine-D-glutamate-meso-2,6-diaminoheptanedioate-D-alanine; 6-Phospho-D-gluconate; L Arabinitol; Acetaldehyde; Acetate; Choline; Phosphate; R Acetoin; Adenosine; Inosine; Ammonium; Adenine; D-Alanyl-D-alanine; L-Asparagine; D-Alanine; L-Glutamine; Glycine; L-Serine; L-Threonine; L-Arginine; Cys-Gly; Maltose; Maltotriose; Starch n=1200 repeat units (300 repeat units amylose, 900 repeat units amylopectin, corresponds to potatoe starch); Amylose (n=300 repeat units, alpha-1,4-glc); N-Acetyl-D-glucosamine(anhydrous)N-Acetylmuramic acid; D Arabinose; Fe3+; L-Lysine; Ornithine; L-Phenylalanine; Arsenite; Arsenate; Potassium; L-Proline; Cellobiose; Methanol; Butyrate (n-C4:0); Calcium; Choline sulfate; Citrate; Magnesium; Mn2+; Co2+; Zinc; Formate; Cold adapted KDO(2)-lipid (A); Oxalate; CO2; Core oligosaccharide lipid A; Cu2+; O2; L-Glutamate; Cytidine; Deoxyadenosine; Deoxyinosine; DAMP; Decanoate (n-C10:0); DCMP; Deoxycytidine; DGMP; Deoxyguanosine; DIMP; DUMP; Deoxyuridine; Phosphoethanolamine KDO(2)-lipid (A); D-Galacturonate; Ethanolamine; Ethanol; H2; Fe2+; Fe(III)dicitrate; Enterochelin; Fe-enterobactin; L-Fucose; Sn-Glycero-3-phosphoethanolamine; D-Galactose; Galactomannan(n=4 repeat units mannose, alpha-1,4 man); Galactomannan (n=600 repeat units mannose, alpha-1,4 man); Galactomannan(n=6 repeat units mannose, alpha-1,4 man); Galactitol; Reduced glutathione; Glucomannan (n=4 repeat units, glc beta-1,4 man); Glucomannan (n=600 repeat units, glc beta-1,4 man); Glucomannan (n=6 repeat units, glc beta-1,4 man); D-Glucuronate; Beta-1,3/1,4-glucan (Barley, n=6, Glc beta1->3,4 Glc); Beta-1,3/1,4-glucan (Barley, n=4, Glc beta1->3,4 Glc); Glycine betaine; Glycolate; Glycogen (n=1500 repeat units) (glc alpha 1,4/6 glc); Glycerol; 4-Amino-4-deoxy-L-arabinose modified core oligosaccharide lipid A (G. metallireducens, variant 2); Guanosine; Oxidized glutathione; Hydrogen peroxide; Guanine; Hydrogen sulfide; Protoheme; L-Histidine; 4-Hydroxyphenylacetate; Hypoxanthine; L-Isoleucine; Indole; Myo-Inositol; KDO(2)-lipid IV(A); Lactose; L-alanine-L-glutamate; KDO(2)-lipid (A); Laminaribiose; Melibiose; L-Methionine; Molybdate; Nitrite; Nitrate; Nitric oxide; Uridine; Octanoate (n-C8:0); Propionate (n-C3:0); L-Prolinylglycine; Pullulan (n=1200 repeat units, alpha-1,4 and alph-1,6 bounds); Pyridoxine; Pyruvate; UDPglucose; Sulfate; L-Valine; Ribitol; Spermidine; UDPgalactose; D-Ribose.

Boundary reactions, extracellular space, both ways: Salmochelin-S4-Fe-III; Salmochelin-S4; Sulfite; Sulfur; D-tartrate; Thymidine; Trimethylamine; Trimethylamine N-oxide; Toluene; Thiosulfate; Uracil; Xanthine; Xanthosine; Xylan (4 backbone units, 1 glcur side chain); Xylotriose; D-Xylose; Xylobiose.

Boundary reactions, cytosol, leaves the system: 4-Hydroxy-benzyl alcohol; 5'-deoxyribose; Lipoate (protein bound); Molybdate; (2R,4S)-2-methyl-2,3,3,4-tetrahydroxytetrahydrofuran.